Biotin metabolism in Bacteroides thetaiotaomicron
Subsystem of 818.23 (emmamglass/PATHGENN), a genome-scale metabolic model of Bacteroides thetaiotaomicron. It holds 7 reactions and 10 genes.
The model file names no subsystems; reactions are grouped by the subsystem or pathway that their identifiers have in BiGG, VMH, KEGG or MetaCyc, so a group may be only a fragment of its pathway.
Identifiers like paq:PAGR_g2943 are KEGG genes, often of other species, which seem to stand in for this genome's matching genes.

reaction | equation | compartment | EC | gene rule | PMID
S-Adenosyl-L-Methionine:Malonyl-Coa O-Methyltransferase | Malonyl-CoA + S-Adenosyl-L-methionine <=> Malonyl-CoA methyl ester + S-Adenosyl-homocysteine | cytosol | 2.1.1.197 | paq:PAGR_g2943 or vhr:AL538_15705 or btho:Btheta7330_01770 | -
6-Carboxyhexanoyl-Coa:L-Alanine C-Carboxyhexanoyltransferase (Decarboxylating) | Pimeloyl-CoA + L-Alanine + H+ <=> 8-Amino-7-oxononanoate + CoA + CO2 | cytosol | 2.3.1.47 | btho:Btheta7330_01772 or bth:BT_0870 | -
7,8-diaminonanoate transaminase | S-Adenosyl-L-methionine + 8-Amino-7-oxononanoate <=> S-Adenosyl-4-methylthio-2-oxobutanoate + 7-8-Diaminononanoate | cytosol | 2.6.1.62 | btho:Btheta7330_01773 | -
7,8-Diaminononanoate:carbon-dioxide cyclo-ligase | 7-8-Diaminononanoate + ATP + CO2 => Dethiobiotin + ADP + Phosphate + 3 H+ | cytosol | 6.3.3.3 | btho:Btheta7330_01769 or sgl:SG1466 | -
Biotin:CoA ligase (AMP-forming) | BIOT + ATP => Biotinyl-5-AMP + PPi | cytosol | 6.2.1.11, 6.3.4.10, 6.3.4.11 | btho:Btheta7330_00804 | -
Biotinyl-5'-AMP:apo-[carboxylase] ligase (AMP-forming) | Apo-[carboxylase] + Biotinyl-5-AMP <=> AMP + 2 H+ + Holo-[carboxylase] | cytosol | 6.3.4.10, 6.3.4.11, 6.3.4.15 | btho:Btheta7330_00804 | -
Pimelyl-[Acyl-Carrier Protein] Methyl Ester Hydrolase | O-[S-(6-methoxycarbonylhexanoyl)pantetheine-4'-phosphoryl]-L-serine(1-) residue + H2O <=> 7-Hydroxy-7-oxoheptanoyl-[acyl-carrier protein] + Methanol | cytosol | 3.1.1.85 | btho:Btheta7330_01771 | -